Ubiquinone and other terpenoid-quinone biosynthesis in Geobacter sulfurreducens (strain ATCC 51573 / DSM 12127 / PCA)
Subsystem of Path2Models BMID000000140562, a genome-scale metabolic model of Geobacter sulfurreducens (strain ATCC 51573 / DSM 12127 / PCA). It holds 14 reactions and 12 genes.
The model assigns no subsystems; reactions are grouped by the KEGG pathway of their KEGG reaction, so a group may be only a fragment of its pathway. Arrows are two-way because the pipeline did not curate directions.

- H2O + NADP(+) + 2-Polyprenyl-6-hydroxyphenol <=> H(+) + dioxygen + 2-Polyprenylphenol + NADPH in the intracellular. 2-polyprenylphenol,NADPH:oxygen oxidoreductase (6-hydroxylating), encoded by GSU1088. KEGG R08768.
- H(+) + 4-Hydroxy-3-polyprenylbenzoate <=> CO(2) + 2-Polyprenylphenol in the intracellular. 4-hydroxy-3-polyprenylbenzoate carboxy-lyase (EC 4.1.1.-), encoded by GSU0437 or GSU0440 or GSU2004. KEGG R04985.
- H(+) + 4-hydroxy-3-octaprenylbenzoate <=> CO(2) + 2-octaprenylphenol in the intracellular. 3-octaprenyl-4-hydroxybenzoate carboxy-lyase (EC 4.1.1.-), encoded by GSU0437 or GSU0440 or GSU2004 or MetaCyc_GH27_443_MONOMER or MetaCyc_GH27_446_MONOMER or MetaCyc_GH27_2034_MONOMER. KEGG R04986.
- 3-(all-trans-octaprenyl)benzene-1,2-diol + H2O + NADP(+) <=> H(+) + 2-octaprenylphenol + dioxygen + NADPH in the intracellular. R04987 (EC 1.14.13.-), encoded by GSU1088. KEGG R04987.
- CO(2) + homogentisate <=> 3-(4-hydroxyphenyl)pyruvate + dioxygen in the intracellular. 4-Hydroxyphenylpyruvate:oxygen oxidoreductase (hydroxylating,decarboxylating) (EC 1.13.11.27), no gene assigned. KEGG R02521.
- 2-oxoglutarate + L-tyrosine zwitterion <=> 3-(4-hydroxyphenyl)pyruvate + L-glutamate in the intracellular. L-tyrosine:2-oxoglutarate aminotransferase (EC 2.6.1.1, 2.6.1.5, 2.6.1.57, 2.6.1.9), encoded by GSU1061 or GSU1242 or GSU3099. KEGG R00734.
- H(+) + Phylloquinone + S-adenosyl-L-homocysteine <=> S-adenosyl-L-methionine + demethylphylloquinone in the intracellular. R06859 (EC 2.1.1.163), encoded by GSU0867. KEGG R06859.
- H(+) + S-adenosyl-L-homocysteine + Menaquinone <=> S-adenosyl-L-methionine + 2-Demethylmenaquinone in the intracellular. S-adenosyl-L-methione:demethylmenaquinone methyltransferase (EC 2.1.1.163), encoded by GSU0867. KEGG R04993.
- S-adenosyl-L-homocysteine + 2-Polyprenyl-3-methyl-6-methoxy-1,4-benzoquinone <=> S-adenosyl-L-methionine + 2-Polyprenyl-6-methoxy-1,4-benzoquinone in the intracellular. R08774 (EC 2.1.1.201), encoded by GSU0867. KEGG R08774.
- H(+) + S-adenosyl-L-homocysteine + 2-Octaprenyl-3-methyl-6-methoxy-1,4-benzoquinone <=> S-adenosyl-L-methionine + 6-methoxy-2-octaprenyl-1,4-benzoquinone in the intracellular. methyltransferase (EC 2.1.1.163, 2.1.1.201), encoded by GSU0867. KEGG R04990.
- H(+) + 2-methoxy-6-(all-trans-octaprenyl)phenol + S-adenosyl-L-homocysteine <=> S-adenosyl-L-methionine + 3-(all-trans-octaprenyl)benzene-1,2-diol in the intracellular. S-adenosyl-L-methionine:3-(all-trans-octaprenyl)benzene-1,2-diol 2-O-methyltransferase (EC 2.1.1.222, 2.1.1.64), no gene assigned. KEGG R04988.
- chorismate(2-) <=> isochorismate(2-) in the intracellular. chorismate hydroxymutase (EC 5.4.4.2, 5.4.99.6), no gene assigned. KEGG R01717.
- H(+) + diphosphate(3-) + 4-Hydroxy-3-polyprenylbenzoate <=> 4-hydroxybenzoate + all-trans-Polyprenyl diphosphate in the intracellular. Polyisopentenylpyrolinate:4-hydroxybenzoate nonaprenyltransferase (EC 2.5.1.-, 2.5.1.39), encoded by GSU0439. KEGG R05000.
- 4-hydroxybenzoate + all-trans-Octaprenyl diphosphate <=> diphosphate(3-) + 4-hydroxy-3-octaprenylbenzoate in the intracellular. all-trans-octaprenyl-diphosphate:4-hydroxybenzoate 3-octaprenyltransferase (EC 2.5.1.-, 2.5.1.39), encoded by GSU0439. KEGG R05615.